One subsystem of Lactobacillus plantarum strain UC8491 (Tjmoutinho/Lactobacillus), a genome-scale metabolic model of Lactiplantibacillus plantarum: 8 reactions and 7 genes.
The model file names no subsystems; reactions are grouped by the subsystem or pathway that their identifiers have in BiGG, VMH, KEGG or MetaCyc, so a group may be only a fragment of its pathway.

1. ATP:thiamine diphosphotransferase, EC 2.7.6.2
   ATP + Thiamin <-> AMP + TPP + H+  (cytosol)
   Genes: 1590_._262_._peg_._1038

2. ATP:thiamin-phosphate phosphotransferase, EC 2.7.4.16
   ATP + H+ + Thiamine phosphate <-> ADP + TPP  (cytosol)
   Genes: 1590_._262_._peg_._1142

3. Thiamin hydrolase, EC 3.5.99.2
   H2O + Thiamin -> H+ + Toxopyrimidine + 4-Methyl-5--2-hydroxyethyl-thiazole  (cytosol)
   Genes: 1590_._262_._peg_._2657

4. ATP:4-amino-5-hydroxymethyl-2-methylpyrimidine 5-phosphotransferase, EC 2.7.1.49
   ATP + Toxopyrimidine <-> ADP + H+ + 4-Amino-5-phosphomethyl-2-methylpyrimidine  (cytosol)
   Genes: 1590_._262_._peg_._1530

5. ATP:4-amino-2-methyl-5-phosphomethylpyrimidine phosphotransferase, EC 2.7.4.7
   ATP + H+ + 4-Amino-5-phosphomethyl-2-methylpyrimidine <-> ADP + 4-Amino-2-methyl-5-diphosphomethylpyrimidine  (cytosol)
   Genes: 1590_._262_._peg_._1530

6. 2-methyl-4-amino-5-hydroxymethylpyrimidine-diphosphate:4-methyl-5-(2-phosphoethyl)-thiazole 2-methyl-4-aminopyridine-5-methenyltransferase, EC 2.5.1.3
   4-Methyl-5--2-phosphoethyl-thiazole + 4-Amino-2-methyl-5-diphosphomethylpyrimidine <-> PPi + Thiamine phosphate  (cytosol)
   Genes: 1590_._262_._peg_._1529

7. ATP:4-methyl-5-(2-hydroxyethyl)-thiazole 2-phosphotransferase, EC 2.7.1.50
   ATP + 4-Methyl-5--2-hydroxyethyl-thiazole <-> ADP + H+ + 4-Methyl-5--2-phosphoethyl-thiazole  (cytosol)
   Genes: 1590_._262_._peg_._1531

8. 1-Deoxy-D-xylulose-5-phosphate pyruvate-lyase (carboxylating), EC 2.2.1.7
   Pyruvate + H+ + Glyceraldehyde3-phosphate -> CO2 + 1-deoxy-D-xylulose5-phosphate  (cytosol)
   Genes: 1590_._262_._peg_._1944

Subsystem: Thiamine metabolism